Path2Models BMID000000140246: Biosynthesis of type II polyketide products
Organism: Rhodopseudomonas palustris (strain BisA53)
1 reaction and 1 gene.
The model assigns no subsystems; reactions are grouped by the KEGG pathway of their KEGG reaction, so a group may be only a fragment of its pathway. Arrows are two-way because the pipeline did not curate directions.

1. FMNH2:NAD+ oxidoreductase (MNXR55427_i), EC 1.5.1.-, 1.5.1.29, 1.5.1.39, 1.5.1.41, 1.5.1.42
   2 H(+) + NADH(2-) + flavin mononucleotide ⇌ FMNH2 + NAD(+)  (intracellular)
   Genes: MetaCyc_GHR9_1402_MONOMER
   KEGG R05705